Nucleotides in an organism or community that the file does not name
Subsystem of SRR9274798.asm1 (Gibbons-Lab/2021_microbiome_course_data), a genome-scale metabolic model of an organism or community that the file does not name. It holds 3 reactions and 1 gene.
The model file names no subsystems; reactions are grouped by the subsystem or pathway that their identifiers have in BiGG, VMH, KEGG or MetaCyc, so a group may be only a fragment of its pathway.

reaction | equation | compartment | EC | gene rule | PMID
Adenylate kinase (d form) | DAMP + DATP <=> 2 DADP | cytosol | - | k141_74_190 | -
Adenylate kinase | CMP + CTP <=> 2 CDP | cytosol | - | k141_74_190 | -
Adenylate kinase | CTP + DCMP <=> CDP + DCDP | cytosol | - | k141_74_190 | -